Model Exported from COBRA Toolbox (emilpaulitz/PCM): pseudo reaction
Organism: Arabidopsis thaliana
15 reactions and 1 gene.

reaction | equation | compartment | EC | gene rule | PMID
PigmentPool: PigmentPool (biomass) | 0.1305 beta-Carotene + [PR010401] Chlorophyll_a + 0.3212 [PR010401] Chlorophyll_b + 0.0112 Zeaxanthin + 0.0112 Antheraxanthin + 0.1497 Lutein + 0.0596 neoxanthin + 0.0112 Violaxanthin + 0.1 epsilon-Carotene + 0.1 7,8-Dihydro-beta-carotene + 0.1 (3Z)-Phytochromobilin → Pigments | chloroplast | - | - | -
BiomassRxn: BiomassRxn (biomass) | 5 H2O, water + 10 Adenosine 5-triphosphate + NAD+ + 6 NADPH + 2.5 O2, oxygen + Glucose + 5 H+, proton + Pigments + Proteins + Lipid + Starch, X+5 glucose units + Secondary metabolites and precursors prod. in chloroplast + Nucleotides lump metabolite → 5 NADP+ + 10 Adenosine 5-diphosphate + 10 Orthophosphate | chloroplast | - | - | -
ProteinPool: ProteinPool (biomass) | 0.252 L-Glutamyl-tRNA(Glu) + 0.301 L-Alanyl-tRNA + 0.262 L-Arginyl-tRNA(Arg) + 0.073 L-Cysteinyl-tRNA(Cys) + 0.267 Glycyl-tRNA(Gly) + 0.341 L-Seryl-tRNA(Ser) + 0.225 L-Lysyl-tRNA + 0.094 L-Methionyl-tRNA + 0.162 L-Asparaginyl-tRNA(Asn) + 0.194 L-Isoleucyl-tRNA(Ile) + 0.257 L-Valyl-tRNA(Val) + 0.209 L-Aspartyl-tRNA(Asp) + 0.105 L-Tyrosyl-tRNA(Tyr) + 0.502 L-Tryptophanyl-tRNA(Trp) + 0.122 L-Prolyl-tRNA(Pro) + 0.147 Glutaminyl-tRNA + 0.094 L-Histidyl-tRNA(His) + 0.377 L-Leucyl-tRNA + 0.156 L-Phenylalanyl-tRNA(Phe) + 0.192 L-Threonyl-tRNA(Thr) → 0.252 tRNA(Glu) + Proteins + 0.301 tRNA(Ala) + 0.262 tRNA(Arg) + 0.073 tRNA(Cys) + 0.267 tRNA(Gly) + 0.341 tRNA(Ser) + 0.225 tRNA(Lys) + 0.094 tRNA(Met) + 0.162 tRNA(Asn) + 0.194 tRNA(Ile) + 0.257 tRNA(Val) + 0.209 tRNA(Asp) + 0.105 tRNA(Tyr) + 0.502 tRNA(Trp) + 0.122 tRNA(Pro) + 0.147 tRNA(Gln) + 0.094 tRNA(His) + 0.377 tRNA(Leu) + 0.156 tRNA(Phe) + 0.192 tRNA(Thr) | chloroplast | - | - | -
t_ExMg: Magnesium Exchange | Magnesium_cation [cytosol] ⇌ Magnesium_cation [chloroplast] | several | - | - | -
glc_a_conv_h: Convert general glucose to alpha-glucose | Glucose → alpha-D-Glucose | chloroplast | - | - | -
glc_b_conv_h: Convert general glucose to beta-glucose | Glucose → beta-D-Glucose | chloroplast | - | - | -
R00087: ATP pyrophosphohydrolase | H2O, water + Adenosine 5-triphosphate → Diphosphate, Pyrophosphate + Adenosine 5-monophosphate + H+, proton | chloroplast | 3.1.4.1, 3.6.1.8, 3.6.1.9 | - | -
R00112: NADPH:NAD+ oxidoreductase | NAD+ + NADPH ⇌ NADH + NADP+ | chloroplast | 1.6.1.1, 1.6.1.2, 1.6.1.3 | - | -
nucleotidePool: nucelotidePool (biomass) | 0.31 dATP + 0.18 dGTP + 0.16 dTTP + 0.19 dCTP + 0.16 dUTP ⇌ Nucleotides lump metabolite | chloroplast | - | - | -
b6Pool: Pool for B6 vitamers | Pyridoxamine phosphate + Pyridoxal phosphate + Pyridoxine phosphate + Pyridoxine + Pyridoxal + Pyridoxamine ⇌ B6 vitamers | chloroplast | - | PSEUDO | -
precursorPool: precursorPool (biomass) | 0.1 Glutathione [chloroplast] + 0.1 5,6,7,8-Tetrahydrofolate [chloroplast] + 0.1 Geranyl_diphosphate [chloroplast] + 0.1 Geranylgeranyl_diphosphate [chloroplast] + 0.1 Tetrahydropteroyltri-L-glutamate [chloroplast] + 0.1 Plastoquinone-9 [chloroplast] + 0.1 Xanthoxin [cytosol] + 0.1 4-Aminobenzoate; p-ABA [cytosol] + 0.1 trans-Zeatin riboside [cytosol] + 0.1 FMN; Riboflavin-5-phosphate [chloroplast] + 0.1 FAD; Flavin adenine dinucleotide [chloroplast] + 0.1 Riboflavin [cytosol] + 0.1 Thiamin monophosphate [chloroplast] + 0.1 S-Sulfo-L-cysteine [chloroplast] + 0.1 Phylloquinone [chloroplast] + 0.1 Isoprene [chloroplast] + 0.1 Isochorismate [cytosol] + 0.1 Strigol [cytosol] + 0.1 ent-Kaurene [cytosol] + 0.1 alpha-Tocopherol [cytosol] + B6 vitamers [chloroplast] + 0.1 Melatonin precursor export pseudo metabolite [chloroplast] ⇌ Secondary metabolites and precursors prod. in chloroplast [chloroplast] | several | - | - | -
Boundary reactions, chloroplast, leaves the system: H+, proton; H2O, water; (2E,4E,6E)-7-Hydroxy-4-methylhepta-2,4,6-trienal; beta-Ionone.